AGORA2 Acinetobacter calcoaceticus ANC 3811: Valine, leucine, and isoleucine metabolism
Organism: Acinetobacter calcoaceticus ANC 3811
38 reactions and 60 genes.

1. 3-hydroxyisobutyryl-CoA hydrolase, EC 3.1.2.4
   (S)-3-Hydroxyisobutyryl-CoA + H2O → 3-hydroxy-2-methylpropanoate + CoA + H+  (cytosol)
   Genes: (F935_RS14740 or F935_RS07155) or (F935_RS14740 or F935_RS07155)
   MetaNetX MNXR32754

2. 3 hydroxyisobutyrate dehydrogenase, EC 1.1.1.31
   3-hydroxy-2-methylpropanoate + NAD+ → 2-methyl-3-oxopropanoate + H+ + NADH  (cytosol)
   Genes: (F935_RS06745 or F935_RS14760 or WP_016139618.1) or (F935_RS08555 or F935_RS08850 or F935_RS13795 or F935_RS03940 or F935_RS00845) or (F935_RS06745 or WP_016139618.1 or F935_RS14760)
   MetaNetX MNXR2960

3. methylmalonate-semialdehyde dehydrogenase, EC 1.2.1.27
   2-methyl-3-oxopropanoate + CoA + NAD+ → CO2 + NADH + Propanoyl-CoA  (cytosol)
   Genes: F935_RS14765 or F935_RS05845
   MetaNetX MNXR3609

4. acyl-CoA dehydrogenase (Isobutiryl-CoA), EC 1.3.8.1
   2 isobutyryl-CoA(4-) + O2 → 2 2-Methylprop-2-enoyl-CoA + 2 H2O  (cytosol)
   Genes: F935_RS02800 or F935_RS10000 or F935_RS06895 or F935_RS14750 or F935_RS17685 or F935_RS08540 or F935_RS03075 or F935_RS08595 or F935_RS17900
   MetaNetX MNXR428

5. 2-Methylpropanoyl-coa[c]:(acceptor) 2,3-oxidoreductase, EC 1.3.8.1, 1.3.8.7, 1.3.99.12
   FAD + isobutyryl-CoA(4-) ⇌ 2-Methylprop-2-enoyl-CoA + FADH2  (cytosol)
   Genes: F935_RS06900
   MetaNetX MNXR81485

6. L-2-aminohexanedioate:L-cysteine:L-valine ligase (AMP-forming, valine-inverting)
   L-2-aminoadipate(1-) + 3 ATP + L-cysteine + H2O + L-valine ⇌ 3 AMP + delta(L-2-Aminoadipyl)-L-cysteinyl-D-valine + 3 H+ + 3 Diphosphate  (cytosol)
   Genes: WP_016139857.1

7. dihydroxy-acid dehydratase (2,3-dihydroxy-3-methylbutanoate), EC 4.2.1.9
   (R)-2,3-Dihydroxy-3-methylbutanoate → 3-methyl-2-oxobutanoate + H2O  (cytosol)
   Genes: 1217690.3.3089.peg
   MetaNetX MNXR68691

8. 3-methyl-2-oxobutanoate synthase, EC 2.3.3.13, 4.1.3.12
   3-Carboxy-3-hydroxy-4-methylpentanoate + CoA + H+ ⇌ 3-methyl-2-oxobutanoate + Acetyl-CoA + H2O  (cytosol)
   Genes: 1217690.3.2586.peg
   MetaNetX MNXR3135

9. Valine Transaminase, EC 2.6.1.42, 2.6.1.6
   2-Oxoglutarate + L-valine ⇌ 3-methyl-2-oxobutanoate + L-glutamate  (cytosol)
   Genes: 1217690.3.217_18.peg
   KEGG R01214; MetaNetX MNXR96230

10. Isoleucine Transaminase, EC 2.6.1.42
   2-Oxoglutarate + L-isoleucine ⇌ 3-methyl-2-oxopentanoate + L-glutamate  (cytosol)
   Genes: 1217690.3.217_18.peg
   Rhea 24804; KEGG R02199; MetaNetX MNXR96228

11. 2-oxoisovalerate dehydrogenase (acylating; 3-methyl-2-oxopentanoate), EC 1.2.1.25
   3-methyl-2-oxopentanoate + CoA + NAD+ → 2-methylbutanoyl-CoA(4-) + CO2 + NADH  (cytosol)
   MetaNetX MNXR79602

12. (S)-2-methylbutanoyl-coa[c]:acceptor 2,3-oxidoreductase, EC 1.3.8.1, 1.3.8.7, 1.3.99.12
   2-methylbutanoyl-CoA(4-) + FAD ⇌ 2-methylcrotonoyl-CoA(4-) + FADH2  (cytosol)
   Genes: F935_RS06900
   MetaNetX MNXR81481

13. (S)-2-methylbutanoyl-CoA:oxygen 2,3-oxidoreductase, EC 1.3.8.1
   2 2-methylbutanoyl-CoA(4-) + O2 → 2 2-methylcrotonoyl-CoA(4-) + 2 H2O  (cytosol)
   Genes: (F935_RS05415 or F935_RS14710) or (F935_RS02800 or F935_RS10000 or F935_RS06895 or F935_RS14750 or F935_RS17685 or F935_RS08540 or F935_RS08595 or F935_RS03075 or F935_RS17900)
   MetaNetX MNXR79601

14. Leucine Transaminase, EC 2.6.1.42, 2.6.1.6, 2.6.1.67
   2-Oxoglutarate + L-leucine ⇌ 4-methyl-2-oxopentanoate + L-glutamate  (cytosol)
   Genes: 1217690.3.217_18.peg
   Rhea 18324; KEGG R01090; MetaNetX MNXR96229

15. 2-oxoisovalerate dehydrogenase (acylating; 4-methyl-2-oxopentaoate), EC 1.2.1.25
   4-methyl-2-oxopentanoate + CoA + NAD+ ⇌ CO2 + Isovaleryl-CoA + NADH  (cytosol)
   MetaNetX MNXR3955

16. 3-Methylbutanoyl-CoA:(acceptor) 2,3-oxidoreductase, EC 1.3.8.4
   FAD + Isovaleryl-CoA ⇌ 3-methylbut-2-enoyl-CoA(4-) + FADH2  (cytosol)
   Genes: F935_RS08465 or (F935_RS05605 or F935_RS05555 or F935_RS05610)
   MetaNetX MNXR81484

17. Methylcrotonyl-CoA carboxylase, EC 6.4.1.4
   3-methylbut-2-enoyl-CoA(4-) + ATP + Bicarbonate ⇌ trans-3-methylglutaconyl-CoA(5-) + ADP + H+ + phosphate  (cytosol)
   Genes: F935_RS08480 or (unknown gene and F935_RS08470)
   MetaNetX MNXR3438

18. (S)-3-Hydroxy-3-methylglutaryl-CoA hydro-lyase, EC 4.2.1.18
   Hydroxymethylglutaryl-CoA ⇌ trans-3-methylglutaconyl-CoA(5-) + H2O  (cytosol)
   Genes: F935_RS08475 or F935_RS08475
   MetaNetX MNXR3519

19. (2R,3S)-3-methylmalate:NAD+ oxidoreductase
   D-erythro-3-Methylmalate + NAD+ → 2-Oxobutanoate + CO2 + NADH  (cytosol)
   Genes: 1217690.3.2641.peg

20. (S)-2-Aceto-2-hydroxybutanoate pyruvate-lyase (carboxylating), EC 2.2.1.6
   2-Oxobutanoate + Hydroxy ethyl Thiamin diphosphate ⇌ (S)-2-Aceto-2-hydroxybutanoate + Thiamine diphosphate  (cytosol)
   Genes: 1217690.3.2518_7.peg or 1217690.3.2519_6.peg
   MetaNetX MNXR79679

21. (S)-2-Aceto-2-hydroxybutanoate isomerase, EC 1.1.1.86, 5.4.99.3
   (S)-2-Aceto-2-hydroxybutanoate ⇌ (R)-3-Hydroxy-3-methyl-2-oxopentanoate  (cytosol)
   Genes: (WP_016139261.1 or F935_RS12595) or (WP_016139261.1 or F935_RS12595)
   MetaNetX MNXR76597

22. (R)-2,3-Dihydroxy-3-methylpentanoate:NADP+ oxidoreductase, EC 1.1.1.86
   (R)-2,3-Dihydroxy-3-methylpentanoate + NADP+ ⇌ (R)-3-Hydroxy-3-methyl-2-oxopentanoate + H+ + NADPH  (cytosol)
   Genes: (WP_016139261.1 or F935_RS12595) or (F935_RS12595 or WP_016139261.1)
   MetaNetX MNXR83171

23. ketol-acid reductoisomerase (2-Acetolactate), EC 1.1.1.86
   (S)-2-Aceto-2-hydroxybutanoate + H+ + NADPH ⇌ (R)-2,3-Dihydroxy-3-methylpentanoate + NADP+  (cytosol)
   Genes: 1217690.3.2517.peg

24. Dihydroxy-acid dehydratase (2,3-dihydroxy-3-methylpentanoate), EC 4.2.1.9
   (R)-2,3-Dihydroxy-3-methylpentanoate → 3-methyl-2-oxopentanoate + H2O  (cytosol)
   Genes: 1217690.3.3089.peg
   MetaNetX MNXR79704

25. pyruvatethiamin diphosphate acetaldehydetransferase, EC 2.2.1.6
   H+ + Pyruvate + Thiamine diphosphate → CO2 + Hydroxy ethyl Thiamin diphosphate  (cytosol)
   Genes: F935_RS02390 or (F935_RS12605 and (F935_RS12600 or ilvN [WP_001215920.1])) or F935_RS16165 or F935_RS02390
   MetaNetX MNXR73600

26. 2-Acetolactate pyruvate-lyase (carboxylating), EC 2.2.1.6
   (S)-2-Acetolactate + Thiamine diphosphate ⇌ Hydroxy ethyl Thiamin diphosphate + Pyruvate  (cytosol)
   Genes: 1217690.3.2518_7.peg or 1217690.3.2519_6.peg
   MetaNetX MNXR70454

27. Lipoamide synthase, EC 1.2.4.1
   S-Acetyldihydrolipoamide + Thiamine diphosphate → Hydroxy ethyl Thiamin diphosphate + lipoamide  (cytosol)
   Genes: F935_RS16165
   MetaNetX MNXR79609

28. 3-isopropylmalate dehydrogenase (EC 1.1.1.85)
   3-Carboxy-2-hydroxy-4-methylpentanoate + NAD+ ⇌ 3-Carboxy-4-methyl-2-oxopentanoate + H+ + NADH  (cytosol)
   Genes: 1217690.3.2641.peg
   MetaNetX MNXR3132

29. 2-Oxo-4-methyl-3-carboxypentanoate decarboxylation, EC 1.1.1.85
   3-Carboxy-4-methyl-2-oxopentanoate + H+ → 4-methyl-2-oxopentanoate + CO2  (cytosol)
   MetaNetX MNXR3962

30. 3-isopropylmalate dehydratase, EC 4.2.1.33
   3-Carboxy-2-hydroxy-4-methylpentanoate ⇌ 2-Isopropylmaleate + H2O  (cytosol)
   Genes: 1217690.3.2643_16.peg or 1217690.3.2644_15.peg
   MetaNetX MNXR3134

31. 2-isopropylmalate hydratase, EC 4.2.1.33
   2-Isopropylmaleate + H2O ⇌ 3-Carboxy-3-hydroxy-4-methylpentanoate  (cytosol)
   Genes: 1217690.3.2643_16.peg or 1217690.3.2644_15.peg
   MetaNetX MNXR3133

32. ketol-acid reductoisomerase (2,3-dihydroxy-3-methylbutanoate), EC 1.1.1.86
   (R)-2,3-Dihydroxy-3-methylbutanoate + NADP+ ⇌ (S)-2-Acetolactate + H+ + NADPH  (cytosol)
   Genes: 1217690.3.2517.peg
   MetaNetX MNXR69294

33. (S)-2-Acetolactate isomerase, EC 5.4.99.3, 1.1.1.86
   (S)-2-Acetolactate ⇌ 2-Oxo-3-hydroxyisovalerate  (cytosol)
   Genes: 1217690.3.2517.peg
   MetaNetX MNXR74397

34. ketol-acid reductoisomerase (2,3-dihydroxy-3-methylbutanoate), EC 1.1.1.86
   (R)-2,3-Dihydroxy-3-methylbutanoate + NADP+ ⇌ 2-Oxo-3-hydroxyisovalerate + H+ + NADPH  (cytosol)
   Genes: 1217690.3.2517.peg
   MetaNetX MNXR74267

35. 2-Methylacetyl-CoA thiolase, EC 2.3.1.16
   2-methylacetoacetyl-CoA(4-) + CoA → Acetyl-CoA + Propanoyl-CoA  (cytosol)
   Genes: F935_RS04500 or F935_RS00800 or F935_RS06475 or F935_RS00840 or F935_RS13800
   MetaNetX MNXR342

36. (2R,3S)-2-methylmalyl-CoA hydro-lyase (2-methylfumaryl-CoA-forming)
   L-erythro-3-Methylmalyl-CoA ⇌ H2O + H+ + Mesaconyl-CoA  (cytosol)
   Genes: F935_RS08580 or F935_RS10810 or F935_RS01910 or WP_035366496.1 or F935_RS13795 or F935_RS14745 or F935_RS12475

37. methylmalonate-semialdehyde dehydrogenase (malonic semialdehyde), EC 1.2.1.27
   CoA + 3-oxopropanoate + NAD+ → Acetyl-CoA + CO2 + NADH  (cytosol)
   Genes: F935_RS05845 or F935_RS14765
   MetaNetX MNXR3607

38. 3-oxoacid CoA-transferase (Succinyl-CoA: acetoacetate), EC 2.8.3.5
   Acetoacetate + Succinyl-CoA → Acetoacetyl-CoA + Succinate  (cytosol)
   Genes: F935_RS06460